A KEGG organism pathway
Organism: Arthrobacter koreensis (Prokaryotes > Bacteria > Actinomycetota > Arthrobacter)
Derived from the reference map by orthology, which does not show that the pathway is active here.
Only part of this genome's gene assignments is listed here.

Reactions
* Catechol => 2-Hydroxymuconate semialdehyde. Catechol + Oxygen <=> 2-Hydroxymuconate semialdehyde (R00816, EC 1.13.11.2). Catalysed by catechol 2,3-dioxygenase: N9A08_09965.
* 4-Methylcatechol => 2-Hydroxy-5-methyl-cis,cis-muconic semialdehyde. 4-Methylcatechol + Oxygen <=> 2-Hydroxy-5-methyl-cis,cis-muconic semialdehyde (R05295, EC 1.13.11.2). Catalysed by catechol 2,3-dioxygenase: N9A08_09965.
* trans-Cinnamate => cis-3-(3-Carboxyethenyl)-3,5-cyclohexadiene-1,2-diol. trans-Cinnamate + Oxygen + NADH + H+ <=> cis-3-(3-Carboxyethenyl)-3,5-cyclohexadiene-1,2-diol + NAD+ (R06783, EC 1.14.12.19). Catalysed by 3-phenylpropionate/trans-cinnamate dioxygenase ferredoxin reductase component: N9A08_14260, N9A08_14920.
* 4-Methylbenzyl alcohol => p-Tolualdehyde. 4-Methylbenzyl alcohol + NAD+ <=> p-Tolualdehyde + NADH + H+ (R05282, EC 1.1.1.90). Catalysed by aryl-alcohol dehydrogenase: N9A08_00900.
* 2-Methylbenzyl alcohol => 2-Methylbenzaldehyde. 2-Methylbenzyl alcohol + NAD+ <=> 2-Methylbenzaldehyde + NADH + H+ (R05348, EC 1.1.1.90). Catalysed by aryl-alcohol dehydrogenase: N9A08_00900.
* 3-Methylbenzyl alcohol => 3-Methylbenzaldehyde. 3-Methylbenzyl alcohol + NAD+ <=> 3-Methylbenzaldehyde + NADH + H+ (R05347, EC 1.1.1.90). Catalysed by aryl-alcohol dehydrogenase: N9A08_00900.
* 2-Hydroxy-5-carboxymethylmuconate semialdehyde => 5-Carboxymethyl-2-hydroxymuconate. 2-Hydroxy-5-carboxymethylmuconate semialdehyde + NAD+ + H2O <=> 5-Carboxymethyl-2-hydroxymuconate + NADH + H+ (R04418, EC 1.2.1.60). Catalysed by 5-carboxymethyl-2-hydroxymuconic-semialdehyde dehydrogenase: hpaE (N9A08_15355).
* Benzyl alcohol => Benzaldehyde. Benzyl alcohol + NAD+ <=> Benzaldehyde + NADH + H+ (R01763, EC 1.1.1.90). Catalysed by aryl-alcohol dehydrogenase: N9A08_00900.
* 3,4-Dihydroxybenzoate => 3-Carboxy-cis,cis-muconate. 3,4-Dihydroxybenzoate + Oxygen <=> 3-Carboxy-cis,cis-muconate (R01631, EC 1.13.11.3). Catalysed by protocatechuate 3,4-dioxygenase, alpha subunit: pcaG (N9A08_12405); protocatechuate 3,4-dioxygenase, beta subunit: pcaH (N9A08_12410).
* 3-Carboxy-cis,cis-muconate => 2-Carboxy-2,5-dihydro-5-oxofuran-2-acetate. 2-Carboxy-2,5-dihydro-5-oxofuran-2-acetate <=> 3-Carboxy-cis,cis-muconate (R03307, EC 5.5.1.2). Catalysed by 3-carboxy-cis,cis-muconate cycloisomerase: N9A08_12400.
* 2-Carboxy-2,5-dihydro-5-oxofuran-2-acetate => 2-Oxo-2,3-dihydrofuran-5-acetate. 2-Carboxy-2,5-dihydro-5-oxofuran-2-acetate <=> 2-Oxo-2,3-dihydrofuran-5-acetate + CO2 (R03470, EC 4.1.1.44). Catalysed by 4-carboxymuconolactone decarboxylase: pcaC (N9A08_12390).
* 2,3-Dihydroxytoluene => 2-Hydroxy-6-keto-2,4-heptadienoate. 2,3-Dihydroxytoluene + Oxygen <=> 2-Hydroxy-6-keto-2,4-heptadienoate (R04089, EC 1.13.11.2). Catalysed by catechol 2,3-dioxygenase: N9A08_09965.
* 3-Vinylcatechol => 2-Hydroxy-6-oxoocta-2,4,7-trienoate. 3-Vinylcatechol + Oxygen <=> 2-Hydroxy-6-oxoocta-2,4,7-trienoate (R05404, EC 1.13.11.2). Catalysed by catechol 2,3-dioxygenase: N9A08_09965.
* Phenylpropanoate => cis-3-(Carboxy-ethyl)-3,5-cyclo-hexadiene-1,2-diol. Phenylpropanoate + Oxygen + NADH + H+ <=> cis-3-(Carboxy-ethyl)-3,5-cyclo-hexadiene-1,2-diol + NAD+ (R06782, EC 1.14.12.19). Catalysed by 3-phenylpropionate/trans-cinnamate dioxygenase ferredoxin reductase component: N9A08_14260, N9A08_14920.
* 1-Hydroxymethylnaphthalene => 1-Naphthaldehyde. 1-Hydroxymethylnaphthalene + NAD+ <=> 1-Naphthaldehyde + NADH + H+ (R06917, EC 1.1.1.1). Catalysed by alcohol dehydrogenase, propanol-preferring: N9A08_14300.
* (2-Naphthyl)methanol => 2-Naphthaldehyde. (2-Naphthyl)methanol + NAD+ <=> 2-Naphthaldehyde + NADH + H+ (R06927, EC 1.1.1.1). Catalysed by alcohol dehydrogenase, propanol-preferring: N9A08_14300.

The pathway described above: Degradation of aromatic compounds - Arthrobacter koreensis
KEGG pathway ako01220
Class: Pathway map
